Path2Models BMID000000142822: Arginine and proline metabolism
Organism: Chlamydia trachomatis serovar A (strain A2497)
1 reaction and 1 gene.
The model assigns no subsystems; reactions are grouped by the KEGG pathway of their KEGG reaction, so a group may be only a fragment of its pathway. Arrows are two-way because the pipeline did not curate directions.

1. L-arginine carboxy-lyase (agmatine-forming) (MNXR778_i), EC 4.1.1.19
   H(+) + L-argininium(1+) <=> CO(2) + agmatinium(2+)  (intracellular)
   Genes: MetaCyc_GJU4_394_MONOMER
   KEGG R00566